One subsystem of GCA_000742135.1 (dienerlab/2026_strain_course), a genome-scale metabolic model of an organism or community that the file does not name: 117 reactions and 18 genes.

1. Succinyl-CoA:acetyl-CoA C-acyltransferase, EC 2.3.1.16, 2.3.1.9
   CoA + 3-Oxoadipyl-CoA => Acetyl-CoA + Succinyl-CoA  (cytosol)
   Genes: KN046818_1_1928 or KN046818_1_1992 or KN046818_1_2152 or KN046818_1_3325 or KN046818_1_3876 or KN046818_1_4821

2. Acetyl-CoA:acetyl-CoA C-acetyltransferase, EC 2.3.1.16, 2.3.1.9
   2 Acetyl-CoA <=> CoA + Acetoacetyl-CoA  (cytosol)
   Genes: KN046818_1_1928 or KN046818_1_1992 or KN046818_1_2152 or KN046818_1_3325 or KN046818_1_3876 or KN046818_1_4821

3. (S)-3-Hydroxybutanoyl-CoA:NAD+ oxidoreductase, EC 1.1.1.35
   NAD + (S)-3-Hydroxybutyryl-CoA <=> H+ + NADH + Acetoacetyl-CoA  (cytosol)
   Genes: KN046818_1_1926 or KN046818_1_3877 or KN046818_1_4167 or KN046818_1_4822

4. acetyl-CoA:propanoyl-CoA 2-C-acetyltransferase, EC 2.3.1.16, 2.3.1.9
   Acetyl-CoA + Propionyl-CoA <=> CoA + 2-Methylacetoacetyl-CoA  (cytosol)
   Genes: KN046818_1_1928 or KN046818_1_1992 or KN046818_1_2152 or KN046818_1_3325 or KN046818_1_3876 or KN046818_1_4821

5. butanoyl-CoA:acetyl-CoA C-butanoyltransferase, EC 2.3.1.16, 2.3.1.9
   Acetyl-CoA + Butyryl-CoA <=> CoA + 3-Oxohexanoyl-CoA  (cytosol)
   Genes: KN046818_1_1928 or KN046818_1_1992 or KN046818_1_2152 or KN046818_1_3325 or KN046818_1_3876 or KN046818_1_4821

6. (S)-Hydroxyhexanoyl-CoA:NAD+ oxidoreductase, EC 1.1.1.35
   NAD + (S)-Hydroxyhexanoyl-CoA <=> H+ + NADH + 3-Oxohexanoyl-CoA  (cytosol)
   Genes: KN046818_1_1926 or KN046818_1_3877 or KN046818_1_4167 or KN046818_1_4822

7. Octanoyl-CoA:acetyl-CoA C-acyltransferase, EC 2.3.1.16, 2.3.1.9
   Acetyl-CoA + Octanoyl-CoA <=> CoA + 3-Oxodecanoyl-CoA  (cytosol)
   Genes: KN046818_1_1928 or KN046818_1_1992 or KN046818_1_2152 or KN046818_1_3325 or KN046818_1_3876 or KN046818_1_4821

8. (S)-Hydroxydecanoyl-CoA:NAD+ oxidoreductase, EC 1.1.1.35
   NAD + (S)-Hydroxydecanoyl-CoA <=> H+ + NADH + 3-Oxodecanoyl-CoA  (cytosol)
   Genes: KN046818_1_1926 or KN046818_1_3877 or KN046818_1_4167 or KN046818_1_4822

9. myristoyl-CoA:acetylCoA C-myristoyltransferase, EC 2.3.1.16, 2.3.1.9
   Acetyl-CoA + Myristoyl-CoA <=> CoA + 3-Oxopalmitoyl-CoA  (cytosol)
   Genes: KN046818_1_1928 or KN046818_1_1992 or KN046818_1_2152 or KN046818_1_3325 or KN046818_1_3876 or KN046818_1_4821

10. (S)-3-Hydroxyhexadecanoyl-CoA:NAD+ oxidoreductase, EC 1.1.1.35
   NAD + (S)-3-Hydroxyhexadecanoyl-CoA <=> H+ + NADH + 3-Oxopalmitoyl-CoA  (cytosol)
   Genes: KN046818_1_1926 or KN046818_1_3877 or KN046818_1_4167 or KN046818_1_4822

11. Decanoyl-CoA:acetyl-CoA C-acyltransferase, EC 2.3.1.16, 2.3.1.9
   Acetyl-CoA + Decanoyl-CoA <=> CoA + 3-Oxododecanoyl-CoA  (cytosol)
   Genes: KN046818_1_1928 or KN046818_1_1992 or KN046818_1_2152 or KN046818_1_3325 or KN046818_1_3876 or KN046818_1_4821

12. (S)-3-Hydroxydodecanoyl-CoA:NAD+ oxidoreductase, EC 1.1.1.35
   NAD + (S)-3-Hydroxydodecanoyl-CoA <=> H+ + NADH + 3-Oxododecanoyl-CoA  (cytosol)
   Genes: KN046818_1_1926 or KN046818_1_3877 or KN046818_1_4167 or KN046818_1_4822

13. Hexanoyl-CoA:acetyl-CoA C-acyltransferase, EC 2.3.1.16, 2.3.1.9
   Acetyl-CoA + Hexanoyl-CoA <=> CoA + 3-Oxooctanoyl-CoA  (cytosol)
   Genes: KN046818_1_1928 or KN046818_1_1992 or KN046818_1_2152 or KN046818_1_3325 or KN046818_1_3876 or KN046818_1_4821

14. (S)-Hydroxyoctanoyl-CoA:NAD+ oxidoreductase, EC 1.1.1.35
   NAD + (S)-Hydroxyoctanoyl-CoA <=> H+ + NADH + 3-Oxooctanoyl-CoA  (cytosol)
   Genes: KN046818_1_1926 or KN046818_1_3877 or KN046818_1_4167 or KN046818_1_4822

15. rxn03796, EC 2.3.1.16, 2.3.1.9
   CoA + Benzoyl acetyl-CoA <=> H+ + Acetyl-CoA + Benzoyl-CoA  (cytosol)
   Genes: KN046818_1_1928 or KN046818_1_1992 or KN046818_1_2152 or KN046818_1_3325 or KN046818_1_3876 or KN046818_1_4821

16. Acyl-CoA:acetyl-CoA C-acyltransferase, EC 2.3.1.16, 2.3.1.9
   Acetyl-CoA + Acyl-CoA <=> CoA + 3-Oxoacyl-CoA  (cytosol)
   Genes: KN046818_1_1928 or KN046818_1_1992 or KN046818_1_2152 or KN046818_1_3325 or KN046818_1_3876 or KN046818_1_4821

17. (3S)-3-Hydroxyacyl-CoA:NAD+ oxidoreductase, EC 1.1.1.35
   NAD + (S)-3-Hydroxyacyl-CoA <=> H+ + NADH + 3-Oxoacyl-CoA  (cytosol)
   Genes: KN046818_1_1926 or KN046818_1_3877 or KN046818_1_4167 or KN046818_1_4822

18. Lauroyl-CoA:acetyl-CoA C-acyltransferase, EC 2.3.1.16, 2.3.1.9
   Acetyl-CoA + Lauroyl-CoA <=> CoA + 3-Oxotetradecanoyl-CoA  (cytosol)
   Genes: KN046818_1_1928 or KN046818_1_1992 or KN046818_1_2152 or KN046818_1_3325 or KN046818_1_3876 or KN046818_1_4821

19. (S)-3-Hydroxytetradecanoyl-CoA:NAD+ oxidoreductase, EC 1.1.1.35
   H+ + NADH + 3-Oxotetradecanoyl-CoA => NAD + (S)-3-Hydroxytetradecanoyl-CoA  (cytosol)
   Genes: KN046818_1_1926 or KN046818_1_3877 or KN046818_1_4167 or KN046818_1_4822

20. (S)-3-Hydroxytetradecanoyl-CoA hydro-lyase, EC 4.2.1.17
   (S)-3-Hydroxytetradecanoyl-CoA <=> H2O + (2E)-Tetradecenoyl-CoA  (cytosol)
   Genes: KN046818_1_1924 or KN046818_1_1925 or KN046818_1_3877 or KN046818_1_4822

21. Tetradecanoyl-CoA:(acceptor) 2,3-oxidoreductase, EC 1.3.8.7
   H+ + FAD + Myristoyl-CoA <=> FADH2 + (2E)-Tetradecenoyl-CoA  (cytosol)
   Genes: KN046818_1_685

22. rxn07681, EC 2.3.1.16, 2.3.1.9
   Acetyl-CoA + OPC6-CoA <=> CoA + 3-Oxo-OPC8-CoA  (cytosol)
   Genes: KN046818_1_1928 or KN046818_1_1992 or KN046818_1_2152 or KN046818_1_3325 or KN046818_1_3876 or KN046818_1_4821

23. rxn07680, EC 1.1.1.35
   NAD + 3-Hydroxy-OPC8-CoA <=> H+ + NADH + 3-Oxo-OPC8-CoA  (cytosol)
   Genes: KN046818_1_1926 or KN046818_1_3877 or KN046818_1_4167 or KN046818_1_4822

24. rxn07685, EC 2.3.1.16, 2.3.1.9
   Acetyl-CoA + OPC4-CoA <=> CoA + 3-Oxo-OPC6-CoA  (cytosol)
   Genes: KN046818_1_1928 or KN046818_1_1992 or KN046818_1_2152 or KN046818_1_3325 or KN046818_1_3876 or KN046818_1_4821

25. rxn07684, EC 1.1.1.35
   NAD + 3-Hydroxy-OPC6-CoA <=> H+ + NADH + 3-Oxo-OPC6-CoA  (cytosol)
   Genes: KN046818_1_1926 or KN046818_1_3877 or KN046818_1_4167 or KN046818_1_4822

26. rxn07689, EC 2.3.1.16, 2.3.1.9
   Acetyl-CoA + (+)-7-Isojasmonic acid CoA <=> CoA + 3-Oxo-OPC4-CoA  (cytosol)
   Genes: KN046818_1_1928 or KN046818_1_1992 or KN046818_1_2152 or KN046818_1_3325 or KN046818_1_3876 or KN046818_1_4821

27. rxn07688, EC 1.1.1.35
   NAD + 3-Hydroxy-OPC4-CoA <=> H+ + NADH + 3-Oxo-OPC4-CoA  (cytosol)
   Genes: KN046818_1_1926 or KN046818_1_3877 or KN046818_1_4167 or KN046818_1_4822

28. rxn07727, EC 2.3.1.16, 2.3.1.9
   Acetyl-CoA + (4Z,7Z,10Z,13Z,16Z,19Z)-Docosahexaenoyl-CoA <=> CoA + (6Z,9Z,12Z,15Z,18Z,21Z)-3-Oxotetracosahexa-6,9,12,15,18,21-enoyl-CoA  (cytosol)
   Genes: KN046818_1_1928 or KN046818_1_1992 or KN046818_1_2152 or KN046818_1_3325 or KN046818_1_3876 or KN046818_1_4821

29. rxn07726, EC 1.1.1.35, 1.1.1.211
   NAD + (6Z,9Z,12Z,15Z,18Z,21Z)-3-Hydroxytetracosahexa-6,9,12,15,18,21- enoyl-CoA <=> H+ + NADH + (6Z,9Z,12Z,15Z,18Z,21Z)-3-Oxotetracosahexa-6,9,12,15,18,21-enoyl-CoA  (cytosol)
   Genes: KN046818_1_1926 or KN046818_1_3877 or KN046818_1_4167 or KN046818_1_4822

30. rxn07743, EC 2.3.1.16, 2.3.1.9
   Acetyl-CoA + (4Z,7Z,10Z,13Z,16Z)-Docosapentaenoyl-CoA <=> CoA + (6Z,9Z,12Z,15Z,18Z)-3-Oxotetracosapenta-6,9,12,15,18-enoyl-CoA  (cytosol)
   Genes: KN046818_1_1928 or KN046818_1_1992 or KN046818_1_2152 or KN046818_1_3325 or KN046818_1_3876 or KN046818_1_4821

31. rxn07742, EC 1.1.1.35, 1.1.1.211
   NAD + (6Z,9Z,12Z,15Z,18Z)-3-Hydroxytetracosapenta-6,9,12,15,18-enoyl-CoA <=> H+ + NADH + (6Z,9Z,12Z,15Z,18Z)-3-Oxotetracosapenta-6,9,12,15,18-enoyl-CoA  (cytosol)
   Genes: KN046818_1_1926 or KN046818_1_3877 or KN046818_1_4167 or KN046818_1_4822

32. 7-methyl-3-oxo-6-octenoyl-CoA:acetyl-CoA C-acyltransferase, EC 2.3.1.16, 2.3.1.9
   CoA + 7-Methyl-3-oxo-6-octenoyl-CoA <=> Acetyl-CoA + 5-Methylhex-4-enoyl-CoA  (cytosol)
   Genes: KN046818_1_1928 or KN046818_1_1992 or KN046818_1_2152 or KN046818_1_3325 or KN046818_1_3876 or KN046818_1_4821

33. 3-methylcrotonyl-CoA:acetyl-CoA C-acyltransferase, EC 2.3.1.16, 2.3.1.9
   CoA + 5-Methyl-3-oxo-4-hexenoyl-CoA <=> H+ + Acetyl-CoA + Dimethylacryloyl-CoA  (cytosol)
   Genes: KN046818_1_1928 or KN046818_1_1992 or KN046818_1_2152 or KN046818_1_3325 or KN046818_1_3876 or KN046818_1_4821

34. 3-Hydroxyisopentyl-CoA hydro-lyase, EC 4.2.1.17
   3-Hydroxyisovaleryl-CoA <=> H2O + H+ + Dimethylacryloyl-CoA  (cytosol)
   Genes: KN046818_1_1924 or KN046818_1_1925 or KN046818_1_3877 or KN046818_1_4822

35. Butanoate:CoA ligase (AMP-forming), EC 6.2.1.2, 6.2.1.3
   ATP + CoA + Butyrate => PPi + H+ + AMP + Butyryl-CoA  (cytosol)
   Genes: KN046818_1_1598 or KN046818_1_2155 or KN046818_1_2691

36. Palmitate:CoA ligase (AMP-forming), EC 6.2.1.2, 6.2.1.3
   ATP + CoA + Palmitate => PPi + H+ + AMP + Palmitoyl-CoA  (cytosol)
   Genes: KN046818_1_1598 or KN046818_1_2155 or KN046818_1_2691

37. Palmitoyl-CoA:oxygen 2-oxidoreductase, EC 1.3.8.7
   H+ + FAD + Palmitoyl-CoA => FADH2 + (2E)-Hexadecenoyl-CoA  (cytosol)
   Genes: KN046818_1_685

38. (S)-3-Hydroxyhexadecanoyl-CoA hydro-lyase, EC 4.2.1.17
   (S)-3-Hydroxyhexadecanoyl-CoA <=> H2O + (2E)-Hexadecenoyl-CoA  (cytosol)
   Genes: KN046818_1_1924 or KN046818_1_1925 or KN046818_1_3877 or KN046818_1_4822

39. 2-Methylpropanoyl-CoA:oxygen 2,3-oxidoreductase, EC 1.3.8.1
   O2 + 2 Isobutyryl-CoA => 2 H2O + 2 Methacrylyl-CoA  (cytosol)

40. (S)-3-Hydroxyisobutyryl-CoA hydro-lyase, EC 4.2.1.17
   H2O + Methacrylyl-CoA <=> (S)-3-Hydroxyisobutyryl-CoA  (cytosol)
   Genes: KN046818_1_1924 or KN046818_1_1925 or KN046818_1_3877 or KN046818_1_4822

41. Enoyl-CoA hydratase, EC 4.2.1.17
   H2O + H+ + Methacrylyl-CoA <=> 3-Hydroxyisobutyryl-CoA  (cytosol)
   Genes: KN046818_1_1924 or KN046818_1_1925 or KN046818_1_3877 or KN046818_1_4822

42. (S)-3-Hydroxybutanoyl-CoA hydro-lyase, EC 4.2.1.55
   (S)-3-Hydroxybutyryl-CoA <=> H2O + Crotonyl-CoA  (cytosol)
   Genes: KN046818_1_1918

43. Butanoyl-CoA:oxygen 2-oxidoreductase, EC 1.3.8.1
   FADH2 + Crotonyl-CoA => H+ + FAD + Butyryl-CoA  (cytosol)

44. (3R)-3-Hydroxybutanoyl-CoA hydro-lyase, EC 4.2.1.55
   (R)-3-Hydroxybutanoyl-CoA <=> H2O + Crotonyl-CoA  (cytosol)
   Genes: KN046818_1_1918

45. rxn03874, EC 4.2.1.55
   H2O + H+ + Crotonyl-CoA <=> 3-Hydroxybutanoyl-CoA  (cytosol)
   Genes: KN046818_1_1918

46. 3-Hydroxypropionyl-CoA hydro-lyase, EC 4.2.1.17
   3-Hydroxypropanoyl-CoA <=> H2O + Acrylyl-CoA  (cytosol)
   Genes: KN046818_1_1924 or KN046818_1_1925 or KN046818_1_3877 or KN046818_1_4822

47. (S)-2-methylbutanoyl-CoA:oxygen 2,3-oxidoreductase, EC 1.3.8.1
   O2 + 2 2-Methylbutyryl-CoA => 2 H2O + 2 Tiglyl-CoA  (cytosol)

48. (2S,3S)-3-Hydroxy-2-methylbutanoyl-CoA hydro-liase, EC 4.2.1.17
   2-methyl-3-hydroxy-butyryl-CoA <=> H2O + Tiglyl-CoA  (cytosol)
   Genes: KN046818_1_1924 or KN046818_1_1925 or KN046818_1_3877 or KN046818_1_4822

49. Enoyl-CoA-hydratase-1, EC 4.2.1.17
   H2O + H+ + Tiglyl-CoA <=> 3-Hydroxy-2-methyl-butyryl-CoA  (cytosol)
   Genes: KN046818_1_1924 or KN046818_1_1925 or KN046818_1_3877 or KN046818_1_4822

50. 3-Methylbutanoyl-CoA:(acceptor) 2,3-oxidoreductase, EC 1.3.8.7
   H+ + FAD + Isovaleryl-CoA => FADH2 + Dimethylacryloyl-CoA  (cytosol)
   Genes: KN046818_1_166

51. 3-cis-Dodecenoyl-CoA delta3-cis-delta2-trans-isomerase, EC 5.3.3.8
   (3Z)-Dodecenoyl-CoA <=> H+ + (2E)-Dodecenoyl-CoA  (cytosol)
   Genes: KN046818_1_3877 or KN046818_1_4822

52. Lauroyl-CoA:(acceptor) 2,3-oxidoreductase, EC 1.3.8.7
   H+ + FAD + Lauroyl-CoA <=> FADH2 + (2E)-Dodecenoyl-CoA  (cytosol)
   Genes: KN046818_1_685

53. (S)-3-Hydroxydodecanoyl-CoA hydro-lyase, EC 4.2.1.17
   (S)-3-Hydroxydodecanoyl-CoA <=> H2O + (2E)-Dodecenoyl-CoA  (cytosol)
   Genes: KN046818_1_1924 or KN046818_1_1925 or KN046818_1_3877 or KN046818_1_4822

54. (S)-Hydroxydecanoyl-CoA hydro-lyase, EC 4.2.1.17
   (S)-Hydroxydecanoyl-CoA <=> H2O + (2E)-Decenoyl-CoA  (cytosol)
   Genes: KN046818_1_1924 or KN046818_1_1925 or KN046818_1_3877 or KN046818_1_4822

55. Decanoyl-CoA:(acceptor) 2,3-oxidoreductase, EC 1.3.8.7
   H+ + FAD + Decanoyl-CoA <=> FADH2 + (2E)-Decenoyl-CoA  (cytosol)
   Genes: KN046818_1_685

56. (S)-Hydroxyoctanoyl-CoA hydro-lyase, EC 4.2.1.17
   (S)-Hydroxyoctanoyl-CoA <=> H2O + (2E)-Octenoyl-CoA  (cytosol)
   Genes: KN046818_1_1924 or KN046818_1_1925 or KN046818_1_3877 or KN046818_1_4822

57. Octanoyl-CoA:oxygen 2-oxidoreductase, EC 1.3.8.7
   H+ + FAD + Octanoyl-CoA <=> FADH2 + (2E)-Octenoyl-CoA  (cytosol)
   Genes: KN046818_1_685

58. (S)-Hydroxyhexanoyl-CoA hydro-lyase, EC 4.2.1.17
   (S)-Hydroxyhexanoyl-CoA <=> H2O + (2E)-Hexenoyl-CoA  (cytosol)
   Genes: KN046818_1_1924 or KN046818_1_1925 or KN046818_1_3877 or KN046818_1_4822

59. Hexanoyl-CoA:(acceptor) 2,3-oxidoreductase, EC 1.3.8.7
   H+ + FAD + Hexanoyl-CoA <=> FADH2 + (2E)-Hexenoyl-CoA  (cytosol)

60. cis,cis-3,6-Dodecadienoyl-CoA delta3-cis-delta2-trans-isomerase, EC 5.3.3.8
   cis,cis-3,6-Dodecadienoyl-CoA <=> trans,cis-Lauro-2,6-dienoyl-CoA  (cytosol)
   Genes: KN046818_1_3877 or KN046818_1_4822

61. 3alpha,7alpha,24-trihydroxy-5beta-cholestanoyl-CoA:NAD+ oxidoreductase, EC 1.1.1.35
   NAD + 3alpha,7alpha,24-Trihydroxy-5beta-cholestanoyl-CoA <=> H+ + NADH + 3alpha,7alpha-Dihydroxy-5beta-24-oxocholestanoyl-CoA  (cytosol)
   Genes: KN046818_1_1926 or KN046818_1_3877 or KN046818_1_4167 or KN046818_1_4822

62. acetyl-CoA C-acyltransferase, putative / 3-ketoacyl-CoA thiolase, putative, EC 2.3.1.16, 2.3.1.9
   CoA + 3alpha,7alpha-Dihydroxy-5beta-24-oxocholestanoyl-CoA => Propionyl-CoA + Chenodeoxyglycocholoyl-CoA  (cytosol)
   Genes: KN046818_1_1928 or KN046818_1_1992 or KN046818_1_2152 or KN046818_1_3325 or KN046818_1_3876 or KN046818_1_4821

63. Propanoyl-CoA:(acceptor) 2,3-oxidoreductase, EC 1.3.8.7
   2 H+ + FAD + Propionyl-CoA => Acrylyl-CoA + FADH2  (cytosol)

64. Propanoyl-CoA:(acceptor) 2,3-oxidoreductase, EC 1.3.8.7
   2 H+ + Propionyl-CoA + Electron-transferring flavoprotein => Acrylyl-CoA + Reduced electron-transferring flavoprotein  (cytosol)
   Genes: KN046818_1_685

65. 3alpha,7alpha,12alpha,24-tetrahydroxy-5beta-cholestanoyl-CoA:NAD+ oxidoreductase, EC 1.1.1.35
   NAD + 3alpha,7alpha,12alpha,24-Tetrahydroxy-5beta-cholestanoyl-CoA <=> H+ + NADH + 3alpha,7alpha,12alpha-Trihydroxy-5beta-24-oxocholestanoyl-CoA  (cytosol)
   Genes: KN046818_1_1926 or KN046818_1_3877 or KN046818_1_4167 or KN046818_1_4822

66. 3alpha,7alpha,12alpha,24-tetrahydroxy-5beta-cholestanoyl-CoA:NAD+ oxidoreductase, EC 1.1.1.35
   NAD + (24R,25R)-3alpha,7alpha,12alpha,24-Tetrahydroxy-5beta-cholestan-26- oyl-CoA <=> H+ + NADH + 3alpha,7alpha,12alpha-Trihydroxy-5beta-24-oxocholestanoyl-CoA  (cytosol)
   Genes: KN046818_1_1926 or KN046818_1_3877 or KN046818_1_4167 or KN046818_1_4822

67. (3S)-3-Hydroxyacyl-CoA:NAD+ oxidoreductase, EC 1.1.1.35
   NAD + (Hydroxymethylphenyl)succinyl-CoA <=> H+ + NADH + Benzoylsuccinyl-CoA  (cytosol)
   Genes: KN046818_1_1926 or KN046818_1_3877 or KN046818_1_4167 or KN046818_1_4822

68. cis-2-Methyl-5-isopropylhexa-2,5-dienoyl-CoA hydro-lyase, EC 4.2.1.17
   H2O + cis-2-Methyl-5-isopropylhexa-2,5-dienoyl-CoA <=> 3-Hydroxy-2,6-dimethyl-5-methylene-heptanoyl-CoA  (cytosol)
   Genes: KN046818_1_1924 or KN046818_1_1925 or KN046818_1_3877 or KN046818_1_4822

69. trans-2-Methyl-5-isopropylhexa-2,5-dienoyl-CoA hydro-lyase, EC 4.2.1.17
   H2O + trans-2-Methyl-5-isopropylhexa-2,5-dienoyl-CoA <=> 3-Hydroxy-2,6-dimethyl-5-methylene-heptanoyl-CoA  (cytosol)
   Genes: KN046818_1_1924 or KN046818_1_1925 or KN046818_1_3877 or KN046818_1_4822

70. (S)-3-hydroxyacyl-CoA:NAD+ oxidoreductase, EC 1.1.1.35
   H+ + NADH + 3-Oxoadipyl-CoA => NAD + (3S)-3-Hydroxyadipyl-CoA  (cytosol)
   Genes: KN046818_1_1926 or KN046818_1_3877 or KN046818_1_4167 or KN046818_1_4822

71. (3S)-3-hydroxyacyl-CoA hydro-lyase, EC 4.2.1.17
   H2O + 5-Carboxy-2-pentenoyl-CoA <=> H+ + (3S)-3-Hydroxyadipyl-CoA  (cytosol)
   Genes: KN046818_1_1924 or KN046818_1_1925 or KN046818_1_3877 or KN046818_1_4822

72. FACOAL140(ISO), EC 6.2.1.2, 6.2.1.3
   ATP + CoA + fa1 => PPi + AMP + fa1coa  (cytosol)
   Genes: KN046818_1_1598 or KN046818_1_2155 or KN046818_1_2691

73. FACOAL150(anteiso), EC 6.2.1.2, 6.2.1.3
   ATP + CoA + fa4 => PPi + AMP + fa4coa  (cytosol)
   Genes: KN046818_1_1598 or KN046818_1_2155 or KN046818_1_2691

74. FACOAL150(ISO), EC 6.2.1.2, 6.2.1.3
   ATP + CoA + fa3 => PPi + AMP + fa3coa  (cytosol)
   Genes: KN046818_1_1598 or KN046818_1_2155 or KN046818_1_2691

75. FACOAL160(ISO), EC 6.2.1.2, 6.2.1.3
   ATP + CoA + fa6 => PPi + AMP + fa6coa  (cytosol)
   Genes: KN046818_1_1598 or KN046818_1_2155 or KN046818_1_2691

76. FACOAL170(anteiso), EC 6.2.1.2, 6.2.1.3
   ATP + CoA + fa12 => PPi + AMP + fa12coa  (cytosol)
   Genes: KN046818_1_1598 or KN046818_1_2155 or KN046818_1_2691

77. FACOAL170(ISO), EC 6.2.1.2, 6.2.1.3
   ATP + CoA + fa11 => PPi + AMP + fa11coa  (cytosol)
   Genes: KN046818_1_1598 or KN046818_1_2155 or KN046818_1_2691

78. acyl-coenzyme A ligase, EC 6.2.1.2, 6.2.1.3
   ATP + CoA + Myristic acid => PPi + H+ + AMP + Myristoyl-CoA  (cytosol)
   Genes: KN046818_1_1598 or KN046818_1_2155 or KN046818_1_2691

79. (3S)-3-Hydroxyacyl-CoA hydro-lyase, EC 4.2.1.17
   (S)-3-Hydroxyacyl-CoA <=> H2O + trans-2-Enoyl-CoA  (cytosol)
   Genes: KN046818_1_1924 or KN046818_1_1925 or KN046818_1_3877 or KN046818_1_4822

80. (3R)-3-Hydroxyacyl-CoA hydro-lyase, EC 4.2.1.17
   (R)-3-Hydroxyacyl-CoA <=> H2O + cis-2,3-Dehydroacyl-CoA  (cytosol)
   Genes: KN046818_1_1924 or KN046818_1_1925 or KN046818_1_3877 or KN046818_1_4822

81. rxn07679, EC 4.2.1.17
   3-Hydroxy-OPC8-CoA <=> H2O + trans-2-Enoyl-OPC8-CoA  (cytosol)
   Genes: KN046818_1_1924 or KN046818_1_1925 or KN046818_1_3877 or KN046818_1_4822

82. rxn07683, EC 4.2.1.17
   3-Hydroxy-OPC6-CoA <=> H2O + trans-2-Enoyl-OPC6-CoA  (cytosol)
   Genes: KN046818_1_1924 or KN046818_1_1925 or KN046818_1_3877 or KN046818_1_4822

83. rxn07687, EC 4.2.1.17
   3-Hydroxy-OPC4-CoA <=> H2O + trans-2-Enoyl-OPC4-CoA  (cytosol)
   Genes: KN046818_1_1924 or KN046818_1_1925 or KN046818_1_3877 or KN046818_1_4822

84. 3-hydroxy-5-methylhex-4-enoyl-CoA hydro-lyase, EC 4.2.1.17
   H2O + (2E)-5-Methylhexa-2,4-dienoyl-CoA <=> 3-Hydroxy-5-methylhex-4-enoyl-CoA  (cytosol)
   Genes: KN046818_1_1924 or KN046818_1_1925 or KN046818_1_3877 or KN046818_1_4822

85. 3-hydroxy-5-methylhex-4-enoyl-CoA:NAD+ oxidoreductase, EC 1.1.1.35
   NAD + 3-Hydroxy-5-methylhex-4-enoyl-CoA <=> H+ + NADH + 5-Methyl-3-oxo-4-hexenoyl-CoA  (cytosol)
   Genes: KN046818_1_1926 or KN046818_1_3877 or KN046818_1_4167 or KN046818_1_4822

86. 3-hydroxyacyl-CoA dehydratase (3-hydroxyoctadecanoyl-CoA), EC 4.2.1.17
   (S)-3-Hydroxyoctadecanoyl-CoA <=> H2O + (2E)-Octadecenoyl-CoA  (cytosol)
   Genes: KN046818_1_1924 or KN046818_1_1925 or KN046818_1_3877 or KN046818_1_4822

87. fatty-acid-CoA ligase (decanoate transport via vectoral Co-A coupling), EC 6.2.1.2, 6.2.1.3
   ATP [cytosol] + CoA [cytosol] + H+ [extracellular space] + Decanoate [extracellular space] => PPi [cytosol] + 2 H+ [cytosol] + AMP [cytosol] + Decanoyl-CoA [cytosol]
   Genes: KN046818_1_1598 or KN046818_1_2155 or KN046818_1_2691

88. fatty-acid-CoA ligase (dodecanoate transport via vectoral Co-A coupling), EC 6.2.1.2, 6.2.1.3
   ATP [cytosol] + CoA [cytosol] + H+ [extracellular space] + ddca [extracellular space] => PPi [cytosol] + 2 H+ [cytosol] + AMP [cytosol] + Lauroyl-CoA [cytosol]
   Genes: KN046818_1_1598 or KN046818_1_2155 or KN046818_1_2691

89. fatty-acid-CoA ligase (tetradecanoate transport via vectoral Co-A coupling), EC 6.2.1.2, 6.2.1.3
   ATP [cytosol] + CoA [cytosol] + H+ [extracellular space] + Myristic acid [extracellular space] => PPi [cytosol] + 2 H+ [cytosol] + AMP [cytosol] + Myristoyl-CoA [cytosol]
   Genes: KN046818_1_1598 or KN046818_1_2155 or KN046818_1_2691

90. fatty-acid-CoA ligase (tetradecenoate transport via vectoral Co-A coupling), EC 6.2.1.2, 6.2.1.3
   ATP [cytosol] + CoA [cytosol] + H+ [extracellular space] + tetradecenoate [extracellular space] => PPi [cytosol] + H+ [cytosol] + AMP [cytosol] + Tetradecenoyl-CoA [cytosol]
   Genes: KN046818_1_1598 or KN046818_1_2155 or KN046818_1_2691

91. tetradecenoyl-coa cis-trans isomerization, EC 5.3.3.8
   Tetradecenoyl-CoA => H+ + (2E)-Tetradecenoyl-CoA  (cytosol)
   Genes: KN046818_1_3877 or KN046818_1_4822

92. fatty-acid-CoA ligase (hexadecanoate transport via vectoral Co-A coupling), EC 6.2.1.2, 6.2.1.3
   ATP [cytosol] + CoA [cytosol] + H+ [extracellular space] + Palmitate [extracellular space] => PPi [cytosol] + 2 H+ [cytosol] + AMP [cytosol] + Palmitoyl-CoA [cytosol]
   Genes: KN046818_1_1598 or KN046818_1_2155 or KN046818_1_2691

93. fatty-acid-CoA ligase (hexadecenoate transport via vectoral Co-A coupling), EC 6.2.1.2, 6.2.1.3
   ATP [cytosol] + CoA [cytosol] + H+ [extracellular space] + hexadecenoate [extracellular space] => PPi [cytosol] + H+ [cytosol] + AMP [cytosol] + Hexadecenoyl-CoA [cytosol]
   Genes: KN046818_1_1598 or KN046818_1_2155 or KN046818_1_2691

94. hexadecenoyl-coa cis-trans isomerization, EC 5.3.3.8
   Hexadecenoyl-CoA => H+ + (2E)-Hexadecenoyl-CoA  (cytosol)
   Genes: KN046818_1_3877 or KN046818_1_4822

95. fatty-acid-CoA ligase (octadecanoate transport via vectoral Co-A coupling), EC 6.2.1.2, 6.2.1.3
   ATP [cytosol] + CoA [cytosol] + H+ [extracellular space] + ocdca [extracellular space] => PPi [cytosol] + 2 H+ [cytosol] + AMP [cytosol] + strcoa [cytosol]
   Genes: KN046818_1_1598 or KN046818_1_2155 or KN046818_1_2691

96. acyl-CoA dehydrogenase (octadecanoyl-CoA), EC 1.3.8.7
   2 H+ + FAD + strcoa => FADH2 + (2E)-Octadecenoyl-CoA  (cytosol)
   Genes: KN046818_1_685

97. fatty-acid-CoA ligase (octadecenoate transport via vectoral Co-A coupling), EC 6.2.1.2, 6.2.1.3
   ATP [cytosol] + CoA [cytosol] + H+ [extracellular space] + octadecenoate [extracellular space] => PPi [cytosol] + H+ [cytosol] + AMP [cytosol] + Octadecenoyl-CoA [cytosol]
   Genes: KN046818_1_1598 or KN046818_1_2155 or KN046818_1_2691

98. Octadecenoyl-coa cis-trans isomerization, EC 5.3.3.8
   Octadecenoyl-CoA => (2E)-Octadecenoyl-CoA  (cytosol)
   Genes: KN046818_1_3877 or KN046818_1_4822

99. fatty-acid-CoA ligase (hexanoate transport via vectoral Co-A coupling), EC 6.2.1.2, 6.2.1.3
   ATP [cytosol] + CoA [cytosol] + H+ [extracellular space] + Hexanoate [extracellular space] => PPi [cytosol] + 2 H+ [cytosol] + AMP [cytosol] + Hexanoyl-CoA [cytosol]
   Genes: KN046818_1_1598 or KN046818_1_2155 or KN046818_1_2691

100. fatty-acid-CoA ligase (octanoate transport via vectoral Co-A coupling), EC 6.2.1.2, 6.2.1.3
   ATP [cytosol] + CoA [cytosol] + H+ [extracellular space] + octanoate [extracellular space] => PPi [cytosol] + 2 H+ [cytosol] + AMP [cytosol] + Octanoyl-CoA [cytosol]
   Genes: KN046818_1_1598 or KN046818_1_2155 or KN046818_1_2691

101. 3-hydroxyacyl-CoA dehydrogenase (3-oxooctadecanoyl-CoA), EC 1.1.1.35
   NAD + (S)-3-Hydroxyoctadecanoyl-CoA => H+ + NADH + 3-Oxostearoyl-CoA  (cytosol)
   Genes: KN046818_1_1926 or KN046818_1_3877 or KN046818_1_4167 or KN046818_1_4822

102. 3-ketoacyl-CoA thiolase, EC 2.3.1.16, 2.3.1.9
   CoA + 3-Oxostearoyl-CoA => H+ + Acetyl-CoA + Palmitoyl-CoA  (cytosol)
   Genes: KN046818_1_1928 or KN046818_1_1992 or KN046818_1_2152 or KN046818_1_3325 or KN046818_1_3876 or KN046818_1_4821

103. octanoyl-CoA ligase, EC 6.2.1.2, 6.2.1.3
   ATP + CoA + octanoate => PPi + H+ + AMP + Octanoyl-CoA  (cytosol)
   Genes: KN046818_1_1598 or KN046818_1_2155 or KN046818_1_2691

104. fatty-acid--CoA ligase (octadecynoate), EC 6.2.1.2, 6.2.1.3
   ATP + CoA + octadecynoate => PPi + AMP + Octadecynoyl-CoA  (cytosol)
   Genes: KN046818_1_1598 or KN046818_1_2155 or KN046818_1_2691

105. acyl-coenzyme A ligase, EC 6.2.1.2, 6.2.1.3
   ATP + CoA + ocdca => PPi + H+ + AMP + strcoa  (cytosol)
   Genes: KN046818_1_1598 or KN046818_1_2155 or KN046818_1_2691

106. acyl-coenzyme A ligase, EC 6.2.1.2, 6.2.1.3
   ATP + CoA + ddca => PPi + H+ + AMP + Lauroyl-CoA  (cytosol)
   Genes: KN046818_1_1598 or KN046818_1_2155 or KN046818_1_2691

107. fatty-acid--CoA ligase (decanoate), peroxisomal, EC 6.2.1.2, 6.2.1.3
   ATP + CoA + Decanoate => PPi + H+ + AMP + Decanoyl-CoA  (cytosol)
   Genes: KN046818_1_1598 or KN046818_1_2155 or KN046818_1_2691

108. fatty-acid--CoA ligase (Iso-C16:1), EC 6.2.1.2, 6.2.1.3
   ATP + CoA + Fatty acid (Iso-C16:1) <=> PPi + H+ + AMP + Iso-C16:1 CoA  (cytosol)
   Genes: KN046818_1_1598 or KN046818_1_2155 or KN046818_1_2691

109. fatty-acid--CoA ligase (anteiso-C17:1), EC 6.2.1.2, 6.2.1.3
   ATP + CoA + Fatty acid (Anteiso-C17:1) <=> PPi + H+ + AMP + Anteiso-C17:1 CoA  (cytosol)
   Genes: KN046818_1_1598 or KN046818_1_2155 or KN046818_1_2691

110. fatty-acid--CoA ligase (Iso-C17:1), EC 6.2.1.2, 6.2.1.3
   ATP + CoA + Fatty acid (Iso-C17:1) <=> PPi + H+ + AMP + Iso-C17:1 CoA  (cytosol)
   Genes: KN046818_1_1598 or KN046818_1_2155 or KN046818_1_2691

111. fatty-acid--CoA ligase (Iso-C14:0), EC 6.2.1.2, 6.2.1.3
   ATP + CoA + fa1 => PPi + AMP + Iso-C14:0 CoA  (cytosol)
   Genes: KN046818_1_1598 or KN046818_1_2155 or KN046818_1_2691

112. fatty-acid--CoA ligase (anteiso-C15:0), EC 6.2.1.2, 6.2.1.3
   ATP + CoA + fa4 => PPi + AMP + Anteiso-C15:0 CoA  (cytosol)
   Genes: KN046818_1_1598 or KN046818_1_2155 or KN046818_1_2691

113. fatty-acid--CoA ligase (Iso-C15:0), EC 6.2.1.2, 6.2.1.3
   ATP + CoA + fa3 => PPi + AMP + Iso-C15:0 CoA  (cytosol)
   Genes: KN046818_1_1598 or KN046818_1_2155 or KN046818_1_2691

114. fatty-acid--CoA ligase (Iso-C16:0), EC 6.2.1.2, 6.2.1.3
   ATP + CoA + fa6 => PPi + AMP + Iso-C16:0 CoA  (cytosol)
   Genes: KN046818_1_1598 or KN046818_1_2155 or KN046818_1_2691

115. fatty-acid--CoA ligase (Iso-C17:0), EC 6.2.1.2, 6.2.1.3
   ATP + CoA + fa11 => PPi + AMP + Iso-C17:0 CoA  (cytosol)
   Genes: KN046818_1_1598 or KN046818_1_2155 or KN046818_1_2691

116. acyl coa transferase (c18:1(c9)), EC 6.2.1.2, 6.2.1.3
   ATP + CoA + Oleate => PPi + H+ + AMP + cis-octadec-9-enoyl-coa  (cytosol)
   Genes: KN046818_1_1598 or KN046818_1_2155 or KN046818_1_2691

117. 3-Hydroxy-2-methylpropanoate:NAD+ oxidoreductase, EC 1.1.1.35
   NAD + (2R)-3-hydroxy-2-methylpropanoate <=> H+ + NADH + (2S)-2-methyl-3-oxopropanoate  (cytosol)
   Genes: KN046818_1_1926 or KN046818_1_3877 or KN046818_1_4167 or KN046818_1_4822

Genes: KN046818_1_1928, KN046818_1_1992, KN046818_1_2152, KN046818_1_3325, KN046818_1_3876, KN046818_1_4821, KN046818_1_1598, KN046818_1_2155, KN046818_1_2691, KN046818_1_685, KN046818_1_1926, KN046818_1_3877, KN046818_1_4167, KN046818_1_4822, KN046818_1_1918, KN046818_1_1924, KN046818_1_1925, KN046818_1_166

Subsystem: oleate beta-oxidation